Fatty acid biosynthesis - Aeromonas sp. ASNIH5
KEGG pathway aes00061
Organism: Aeromonas sp. ASNIH5 (Prokaryotes > Bacteria > other Gammaproteobacteria > Aeromonas)
Derived from the reference map by orthology, which does not show that the pathway is active here.
Class: Metabolism > Lipid metabolism

Fatty acid biosynthesis, elongation (module M00083, complete in this genome):
Step 1: Acetyl-[acyl-carrier protein] + Malonyl-[acyl-carrier protein] => Acetoacetyl-[acp]. Acetyl-[acyl-carrier protein] + Malonyl-[acyl-carrier protein] <=> Acetoacetyl-[acp] + CO2 + Acyl-carrier protein (R04355, EC 2.3.1.179, 2.3.1.41). Catalysed by 3-oxoacyl-[acyl-carrier-protein] synthase I: C2U30_04435; 3-oxoacyl-[acyl-carrier-protein] synthase II: C2U30_02940.
Step 2: Acetoacetyl-[acp] <=> (3R)-3-Hydroxybutanoyl-[acyl-carrier protein]. (3R)-3-Hydroxybutanoyl-[acyl-carrier protein] + NADP+ <=> Acetoacetyl-[acp] + NADPH + H+ (R04533, EC 1.1.1.100). Catalysed by 3-oxoacyl-[acyl-carrier protein] reductase: fabG (C2U30_03790), fabG (C2U30_02950).
Step 3: (3R)-3-Hydroxybutanoyl-[acyl-carrier protein] <=> But-2-enoyl-[acyl-carrier protein]. (3R)-3-Hydroxybutanoyl-[acyl-carrier protein] <=> But-2-enoyl-[acyl-carrier protein] + H2O (R04428, EC 4.2.1.59). Catalysed by 3-hydroxyacyl-[acyl-carrier protein] dehydratase / trans-2-decenoyl-[acyl-carrier protein] isomerase: C2U30_02630; 3-hydroxyacyl-[acyl-carrier-protein] dehydratase: fabZ (C2U30_20550).
Step 4: But-2-enoyl-[acyl-carrier protein] <=> Butyryl-[acp]. Butyryl-[acp] + NAD+ <=> But-2-enoyl-[acyl-carrier protein] + NADH + H+ (R04429, EC 1.3.1.9). Catalysed by enoyl-[acyl-carrier protein] reductase / trans-2-enoyl-CoA reductase (NAD+): C2U30_13715, C2U30_05340.
Step 5: Butyryl-[acp] + Malonyl-[acyl-carrier protein] => 3-Oxohexanoyl-[acp]. Butyryl-[acp] + Malonyl-[acyl-carrier protein] <=> 3-Oxohexanoyl-[acp] + CO2 + Acyl-carrier protein (R04952, EC 2.3.1.179, 2.3.1.41). Catalysed by 3-oxoacyl-[acyl-carrier-protein] synthase I: C2U30_04435; 3-oxoacyl-[acyl-carrier-protein] synthase II: C2U30_02940.
Step 6: 3-Oxohexanoyl-[acp] <=> (3R)-3-Hydroxyhexanoyl-[acyl-carrier protein]. (3R)-3-Hydroxyhexanoyl-[acyl-carrier protein] + NADP+ <=> 3-Oxohexanoyl-[acp] + NADPH + H+ (R04953, EC 1.1.1.100). Catalysed by 3-oxoacyl-[acyl-carrier protein] reductase: fabG.
Step 7: (3R)-3-Hydroxyhexanoyl-[acyl-carrier protein] <=> trans-Hex-2-enoyl-[acp]. (3R)-3-Hydroxyhexanoyl-[acyl-carrier protein] <=> trans-Hex-2-enoyl-[acp] + H2O (R04954, EC 4.2.1.59). Catalysed by 3-hydroxyacyl-[acyl-carrier protein] dehydratase / trans-2-decenoyl-[acyl-carrier protein] isomerase: C2U30_02630; 3-hydroxyacyl-[acyl-carrier-protein] dehydratase: fabZ.
Step 8: trans-Hex-2-enoyl-[acp] <=> Hexanoyl-[acp]. Hexanoyl-[acp] + NAD+ <=> trans-Hex-2-enoyl-[acp] + NADH + H+ (R04955, EC 1.3.1.9). Catalysed by enoyl-[acyl-carrier protein] reductase / trans-2-enoyl-CoA reductase (NAD+): C2U30_13715, C2U30_05340.
Step 9: Hexanoyl-[acp] + Malonyl-[acyl-carrier protein] => 3-Oxooctanoyl-[acp]. Hexanoyl-[acp] + Malonyl-[acyl-carrier protein] <=> 3-Oxooctanoyl-[acp] + CO2 + Acyl-carrier protein (R04957, EC 2.3.1.179, 2.3.1.41). Catalysed by 3-oxoacyl-[acyl-carrier-protein] synthase I: C2U30_04435; 3-oxoacyl-[acyl-carrier-protein] synthase II: C2U30_02940.
Step 10: 3-Oxooctanoyl-[acp] <=> (3R)-3-Hydroxyoctanoyl-[acyl-carrier protein]. (3R)-3-Hydroxyoctanoyl-[acyl-carrier protein] + NADP+ <=> 3-Oxooctanoyl-[acp] + NADPH + H+ (R04536, EC 1.1.1.100). Catalysed by 3-oxoacyl-[acyl-carrier protein] reductase: fabG.
Step 11: (3R)-3-Hydroxyoctanoyl-[acyl-carrier protein] <=> trans-Oct-2-enoyl-[acp]. (3R)-3-Hydroxyoctanoyl-[acyl-carrier protein] <=> trans-Oct-2-enoyl-[acp] + H2O (R04537, EC 4.2.1.59). Catalysed by 3-hydroxyacyl-[acyl-carrier protein] dehydratase / trans-2-decenoyl-[acyl-carrier protein] isomerase: C2U30_02630; 3-hydroxyacyl-[acyl-carrier-protein] dehydratase: fabZ.
Step 12: trans-Oct-2-enoyl-[acp] <=> Octanoyl-[acp]. Octanoyl-[acp] + NAD+ <=> trans-Oct-2-enoyl-[acp] + NADH + H+ (R04958, EC 1.3.1.9). Catalysed by enoyl-[acyl-carrier protein] reductase / trans-2-enoyl-CoA reductase (NAD+): C2U30_13715, C2U30_05340.
Step 13: Octanoyl-[acp] + Malonyl-[acyl-carrier protein] => 3-Oxodecanoyl-[acp]. Octanoyl-[acp] + Malonyl-[acyl-carrier protein] <=> 3-Oxodecanoyl-[acp] + CO2 + Acyl-carrier protein (R04960, EC 2.3.1.179, 2.3.1.41). Catalysed by 3-oxoacyl-[acyl-carrier-protein] synthase I: C2U30_04435; 3-oxoacyl-[acyl-carrier-protein] synthase II: C2U30_02940.
Step 14: 3-Oxodecanoyl-[acp] <=> (3R)-3-Hydroxydecanoyl-[acyl-carrier protein]. (3R)-3-Hydroxydecanoyl-[acyl-carrier protein] + NADP+ <=> 3-Oxodecanoyl-[acp] + NADPH (R04534, EC 1.1.1.100). Catalysed by 3-oxoacyl-[acyl-carrier protein] reductase: fabG.
Step 15: (3R)-3-Hydroxydecanoyl-[acyl-carrier protein] <=> trans-Dec-2-enoyl-[acp]. (3R)-3-Hydroxydecanoyl-[acyl-carrier protein] <=> trans-Dec-2-enoyl-[acp] + H2O (R04535, EC 4.2.1.59). Catalysed by 3-hydroxyacyl-[acyl-carrier protein] dehydratase / trans-2-decenoyl-[acyl-carrier protein] isomerase: C2U30_02630; 3-hydroxyacyl-[acyl-carrier-protein] dehydratase: fabZ.
Step 16: trans-Dec-2-enoyl-[acp] <=> Decanoyl-[acp]. Decanoyl-[acp] + NAD+ <=> trans-Dec-2-enoyl-[acp] + NADH + H+ (R04961, EC 1.3.1.9). Catalysed by enoyl-[acyl-carrier protein] reductase / trans-2-enoyl-CoA reductase (NAD+): C2U30_13715, C2U30_05340.
Step 17: Decanoyl-[acp] + Malonyl-[acyl-carrier protein] => 3-Oxododecanoyl-[acp]. Decanoyl-[acp] + Malonyl-[acyl-carrier protein] <=> 3-Oxododecanoyl-[acp] + CO2 + Acyl-carrier protein (R04963, EC 2.3.1.179, 2.3.1.41). Catalysed by 3-oxoacyl-[acyl-carrier-protein] synthase I: C2U30_04435; 3-oxoacyl-[acyl-carrier-protein] synthase II: C2U30_02940.
Step 18: 3-Oxododecanoyl-[acp] <=> (3R)-3-Hydroxydodecanoyl-[acyl-carrier protein]. (3R)-3-Hydroxydodecanoyl-[acyl-carrier protein] + NADP+ <=> 3-Oxododecanoyl-[acp] + NADPH + H+ (R04964, EC 1.1.1.100). Catalysed by 3-oxoacyl-[acyl-carrier protein] reductase: fabG.
Step 19: (3R)-3-Hydroxydodecanoyl-[acyl-carrier protein] <=> trans-Dodec-2-enoyl-[acp]. (3R)-3-Hydroxydodecanoyl-[acyl-carrier protein] <=> trans-Dodec-2-enoyl-[acp] + H2O (R04965, EC 4.2.1.59). Catalysed by 3-hydroxyacyl-[acyl-carrier protein] dehydratase / trans-2-decenoyl-[acyl-carrier protein] isomerase: C2U30_02630; 3-hydroxyacyl-[acyl-carrier-protein] dehydratase: fabZ.
Step 20: trans-Dodec-2-enoyl-[acp] <=> Dodecanoyl-[acyl-carrier protein]. Dodecanoyl-[acyl-carrier protein] + NAD+ <=> trans-Dodec-2-enoyl-[acp] + NADH + H+ (R04724, EC 1.3.1.9). Catalysed by enoyl-[acyl-carrier protein] reductase / trans-2-enoyl-CoA reductase (NAD+): C2U30_13715, C2U30_05340.
Step 21: Dodecanoyl-[acyl-carrier protein] + Malonyl-[acyl-carrier protein] => 3-Oxotetradecanoyl-[acp]. Dodecanoyl-[acyl-carrier protein] + Malonyl-[acyl-carrier protein] <=> 3-Oxotetradecanoyl-[acp] + CO2 + Acyl-carrier protein (R04726, EC 2.3.1.179, 2.3.1.41). Catalysed by 3-oxoacyl-[acyl-carrier-protein] synthase I: C2U30_04435; 3-oxoacyl-[acyl-carrier-protein] synthase II: C2U30_02940.
Step 22: 3-Oxotetradecanoyl-[acp] <=> (3R)-3-Hydroxytetradecanoyl-[acyl-carrier protein]. (3R)-3-Hydroxytetradecanoyl-[acyl-carrier protein] + NADP+ <=> 3-Oxotetradecanoyl-[acp] + NADPH + H+ (R04566, EC 1.1.1.100). Catalysed by 3-oxoacyl-[acyl-carrier protein] reductase: fabG.
Step 23: (3R)-3-Hydroxytetradecanoyl-[acyl-carrier protein] <=> trans-Tetradec-2-enoyl-[acp]. (3R)-3-Hydroxytetradecanoyl-[acyl-carrier protein] <=> trans-Tetradec-2-enoyl-[acp] + H2O (R04568, EC 4.2.1.59). Catalysed by 3-hydroxyacyl-[acyl-carrier protein] dehydratase / trans-2-decenoyl-[acyl-carrier protein] isomerase: C2U30_02630; 3-hydroxyacyl-[acyl-carrier-protein] dehydratase: fabZ.
Step 24: trans-Tetradec-2-enoyl-[acp] <=> Tetradecanoyl-[acp]. Tetradecanoyl-[acp] + NAD+ <=> trans-Tetradec-2-enoyl-[acp] + NADH + H+ (R04966, EC 1.3.1.9). Catalysed by enoyl-[acyl-carrier protein] reductase / trans-2-enoyl-CoA reductase (NAD+): C2U30_13715, C2U30_05340.
Step 25: Tetradecanoyl-[acp] + Malonyl-[acyl-carrier protein] => 3-Oxohexadecanoyl-[acp]. Tetradecanoyl-[acp] + Malonyl-[acyl-carrier protein] <=> 3-Oxohexadecanoyl-[acp] + CO2 + Acyl-carrier protein (R04968, EC 2.3.1.179, 2.3.1.41). Catalysed by 3-oxoacyl-[acyl-carrier-protein] synthase I: C2U30_04435; 3-oxoacyl-[acyl-carrier-protein] synthase II: C2U30_02940.
Step 26: 3-Oxohexadecanoyl-[acp] <=> (3R)-3-Hydroxypalmitoyl-[acyl-carrier protein]. (3R)-3-Hydroxypalmitoyl-[acyl-carrier protein] + NADP+ <=> 3-Oxohexadecanoyl-[acp] + NADPH + H+ (R04543, EC 1.1.1.100). Catalysed by 3-oxoacyl-[acyl-carrier protein] reductase: fabG.
Step 27: (3R)-3-Hydroxypalmitoyl-[acyl-carrier protein] <=> trans-Hexadec-2-enoyl-[acp]. (3R)-3-Hydroxypalmitoyl-[acyl-carrier protein] <=> trans-Hexadec-2-enoyl-[acp] + H2O (R04544, EC 4.2.1.59). Catalysed by 3-hydroxyacyl-[acyl-carrier protein] dehydratase / trans-2-decenoyl-[acyl-carrier protein] isomerase: C2U30_02630; 3-hydroxyacyl-[acyl-carrier-protein] dehydratase: fabZ.
Step 28: trans-Hexadec-2-enoyl-[acp] <=> Hexadecanoyl-[acp]. Hexadecanoyl-[acp] + NAD+ <=> trans-Hexadec-2-enoyl-[acp] + NADH + H+ (R04969, EC 1.3.1.9). Catalysed by enoyl-[acyl-carrier protein] reductase / trans-2-enoyl-CoA reductase (NAD+): C2U30_13715, C2U30_05340.

Fatty acid biosynthesis, initiation (module M00082, complete in this genome):
Step 1: Acetyl-CoA <=> Malonyl-CoA. ATP + Acetyl-CoA + HCO3- <=> ADP + Orthophosphate + Malonyl-CoA (R00742, EC 6.4.1.2). Catalysed by acetyl-CoA carboxylase, biotin carboxylase subunit: accC (C2U30_08625); acetyl-CoA carboxylase carboxyl transferase subunit alpha: C2U30_20575; acetyl-CoA carboxylase carboxyl transferase subunit beta: C2U30_00780; acetyl-CoA carboxylase biotin carboxyl carrier protein: C2U30_08620.
Step 2: Malonyl-CoA => Malonyl-[acyl-carrier protein]. Malonyl-CoA + Acyl-carrier protein <=> CoA + Malonyl-[acyl-carrier protein] (R01626, EC 2.3.1.39). Catalysed by [acyl-carrier-protein] S-malonyltransferase: fabD (C2U30_02955).
Step 3: From the substrate of step 1: Acetyl-CoA => Acetyl-[acyl-carrier protein]. Reaction R01624. No gene is listed for this step.
Step 4: Acetyl-[acyl-carrier protein] + Malonyl-[acyl-carrier protein] => Acetoacetyl-[acp]. Reaction R04355 (C2U30_04435, C2U30_02940), as in step 1 of module M00083.
* Alternative to steps 3-4: Acetyl-CoA + Malonyl-[acyl-carrier protein] => Acetoacetyl-[acp]. Acetyl-CoA + Malonyl-[acyl-carrier protein] <=> Acetoacetyl-[acp] + CoA + CO2 (R10707, EC 2.3.1.180). Catalysed by 3-oxoacyl-[acyl-carrier-protein] synthase III: C2U30_19885, C2U30_02960.

Further reactions:
* Hexadecanoic acid => Palmitoyl-CoA. ATP + Hexadecanoic acid + CoA <=> AMP + Palmitoyl-CoA + Diphosphate (R01280, EC 6.2.1.3). Catalysed by long-chain-fatty-acid---CoA ligase: C2U30_18570, C2U30_03165, C2U30_04590.
* Acyl-[acyl-carrier protein] + Malonyl-[acyl-carrier protein] => 3-Oxoacyl-[acyl-carrier protein]. Acyl-[acyl-carrier protein] + Malonyl-[acyl-carrier protein] <=> 3-Oxoacyl-[acyl-carrier protein] + CO2 + Acyl-carrier protein (R02768, EC 2.3.1.179, 2.3.1.41). Catalysed by 3-oxoacyl-[acyl-carrier-protein] synthase I: C2U30_04435; 3-oxoacyl-[acyl-carrier-protein] synthase II: C2U30_02940.
* 3-Oxoacyl-[acyl-carrier protein] <=> (3R)-3-Hydroxyacyl-[acyl-carrier protein]. (3R)-3-Hydroxyacyl-[acyl-carrier protein] + NADP+ <=> 3-Oxoacyl-[acyl-carrier protein] + NADPH + H+ (R02767, EC 1.1.1.100). Catalysed by 3-oxoacyl-[acyl-carrier protein] reductase: fabG.
* (3R)-3-Hydroxyacyl-[acyl-carrier protein] <=> trans-2,3-Dehydroacyl-[acyl-carrier protein]. (3R)-3-Hydroxyacyl-[acyl-carrier protein] <=> trans-2,3-Dehydroacyl-[acyl-carrier protein] + H2O (R10208, EC 4.2.1.59). Catalysed by 3-hydroxyacyl-[acyl-carrier protein] dehydratase / trans-2-decenoyl-[acyl-carrier protein] isomerase: C2U30_02630; 3-hydroxyacyl-[acyl-carrier-protein] dehydratase: fabZ.
* trans-2,3-Dehydroacyl-[acyl-carrier protein] <=> Acyl-[acyl-carrier protein]. Acyl-[acyl-carrier protein] + NAD+ <=> trans-2,3-Dehydroacyl-[acyl-carrier protein] + NADH + H+ (R01403, EC 1.3.1.9). Catalysed by enoyl-[acyl-carrier protein] reductase / trans-2-enoyl-CoA reductase (NAD+): C2U30_13715, C2U30_05340.
* Hexadecanoyl-[acp] + Malonyl-[acyl-carrier protein] => 3-Oxostearoyl-[acp]. Hexadecanoyl-[acp] + Malonyl-[acyl-carrier protein] <=> 3-Oxostearoyl-[acp] + Acyl-carrier protein + CO2 (R07762, EC 2.3.1.179, 2.3.1.41). Catalysed by 3-oxoacyl-[acyl-carrier-protein] synthase I: C2U30_04435; 3-oxoacyl-[acyl-carrier-protein] synthase II: C2U30_02940.
* 3-Oxostearoyl-[acp] <=> (3R)-3-Hydroxyoctadecanoyl-[acyl-carrier protein]. 3-Oxostearoyl-[acp] + NADPH + H+ <=> (3R)-3-Hydroxyoctadecanoyl-[acyl-carrier protein] + NADP+ (R07763, EC 1.1.1.100). Catalysed by 3-oxoacyl-[acyl-carrier protein] reductase: fabG.
* (3R)-3-Hydroxyoctadecanoyl-[acyl-carrier protein] <=> (2E)-Octadecenoyl-[acp]. (3R)-3-Hydroxyoctadecanoyl-[acyl-carrier protein] <=> (2E)-Octadecenoyl-[acp] + H2O (R07764, EC 2.3.1.-, 4.2.1.-). Catalysed by 3-hydroxyacyl-[acyl-carrier-protein] dehydratase: fabZ.
* trans-Dec-2-enoyl-[acp] <=> cis-Dec-3-enoyl-[acp] (R07639, EC 5.3.3.14). Catalysed by 3-hydroxyacyl-[acyl-carrier protein] dehydratase / trans-2-decenoyl-[acyl-carrier protein] isomerase: C2U30_02630.
* Long-chain fatty acid => Long-chain acyl-CoA. ATP + Long-chain fatty acid + CoA <=> AMP + Diphosphate + Long-chain acyl-CoA (R00390, EC 6.2.1.3). Catalysed by long-chain-fatty-acid---CoA ligase: C2U30_18570, C2U30_03165, C2U30_04590.

Compounds on the reference map, across all species:
Acetyl-CoA; Malonyl-CoA; Palmitoyl-CoA; Acyl-[acyl-carrier protein]; Acyl-carrier protein; Hexadecanoic acid; Malonate; Long-chain fatty acid; 3-Oxoacyl-[acyl-carrier protein]; trans-2,3-Dehydroacyl-[acyl-carrier protein]; (9Z)-Octadecenoic acid; Oleoyl-[acyl-carrier protein]; Malonyl-[acyl-carrier protein]; (3R)-3-Hydroxyacyl-[acyl-carrier protein]; Octadecanoic acid; Decanoic acid; Dodecanoic acid; Long-chain acyl-CoA; Acetyl-[acyl-carrier protein]; Octadecanoyl-[acyl-carrier protein]; cis-Dec-3-enoyl-[acp]; But-2-enoyl-[acyl-carrier protein]; (3R)-3-Hydroxybutanoyl-[acyl-carrier protein]; (3R)-3-Hydroxydecanoyl-[acyl-carrier protein]; (3R)-3-Hydroxyoctanoyl-[acyl-carrier protein]; (3R)-3-Hydroxypalmitoyl-[acyl-carrier protein]; (3R)-3-Hydroxytetradecanoyl-[acyl-carrier protein]; Dodecanoyl-[acyl-carrier protein]; Acetoacetyl-[acp]; Butyryl-[acp]; 3-Oxohexanoyl-[acp]; (3R)-3-Hydroxyhexanoyl-[acyl-carrier protein]; trans-Hex-2-enoyl-[acp]; Hexanoyl-[acp]; 3-Oxooctanoyl-[acp]; trans-Oct-2-enoyl-[acp]; Octanoyl-[acp]; 3-Oxodecanoyl-[acp]; trans-Dec-2-enoyl-[acp]; Decanoyl-[acp]; 3-Oxododecanoyl-[acp]; (3R)-3-Hydroxydodecanoyl-[acyl-carrier protein]; trans-Dodec-2-enoyl-[acp]; 3-Oxotetradecanoyl-[acp]; trans-Tetradec-2-enoyl-[acp]; Tetradecanoyl-[acp]; 3-Oxohexadecanoyl-[acp]; trans-Hexadec-2-enoyl-[acp]; Hexadecanoyl-[acp]; Octanoic acid; Tetradecanoic acid; (9Z)-Hexadecenoic acid; 3-Oxostearoyl-[acp]; (3R)-3-Hydroxyoctadecanoyl-[acyl-carrier protein]; (2E)-Octadecenoyl-[acp]; Hexadecenoyl-[acyl-carrier protein]; Long-chain acyl-[acyl-carrier protein]; n-7 Unsaturated acyl-[acyl-carrier protein]

Modules complete in this genome:
* beta-Oxidation, acyl-CoA synthesis (M00086)
* Fatty acid biosynthesis, initiation (M00082)
* Fatty acid biosynthesis, elongation (M00083)

Related pathways:
* Citrate cycle (TCA cycle); Fatty acid degradation; beta-Alanine metabolism; Glycerolipid metabolism; Glycerophospholipid metabolism; Pyruvate metabolism; Lipoic acid metabolism
